Pathway: Phosphotransferase system (PTS) - Acinetobacter sp. NCu2D-2
KEGG pathway aciu02060
Organism: Acinetobacter sp. NCu2D-2 (Prokaryotes > Bacteria > other Gammaproteobacteria > Acinetobacter)
Projected from a reference pathway through KEGG orthologs, so not all of it need apply to this organism.
Class: Environmental Information Processing > Membrane transport

The phosphoenolpyruvate (PEP)-dependent phosphotransferase system (PTS) is a major mechanism used by bacteria for uptake of carbohydrates, particularly hexoses, hexitols, and disaccharides, where the source of energy is from PEP. The PTS consists of two general components, enzyme I (EI) and histidine phosphocarrier protein (HPr), and of membrane-bound sugar specific permeases (enzymes II). Each enzyme II (EII) complex consists of one or two hydrophobic integral membrane domains (domains C and D) and two hydrophilic domains (domains A and B). EII complexes may exist as distinct proteins or as a single multidomain protein. The PTS catalyzes the uptake of carbohydrates and their conversion into their respective phosphoesters during transport. There are four successive phosphoryl transfers in the PTS. Initial autophosphorylation of EI, using PEP as a substrate, is followed by transfer of the phosphoryl group from EI to HPr. EIIA catalyzes the self-phosphoryl transfer from HPr after which the phosphoryl group is transferred to histidine or cysteine residues of EIIB. The sugar is transported through the membrane-bound EIIC and is phosphorylated by the appropriate sugar-specific EIIB.

## Interactions and regulation (reference wiring, genes placed by orthology)
  Key: -> activation, -| inhibition, => induced expression, =| repressed expression, --- binding, -+- dissociation, ..> indirect effect, -/- lost interaction, ... state change.
  A3K93_01340 [ptsP] -> A3K93_01925 [ptsO] (phosphorylation)

## Genes
  A3K93_01340: phosphoenolpyruvate--protein phosphotransferase [K08484; EC 2.7.3.9]
  A3K93_01925: phosphocarrier protein HPr [K08485]

## Compounds on the reference map, across all species
Pyruvate; D-Glucose; Ascorbate; Phosphoenolpyruvate; Sucrose; D-Glucose 6-phosphate; D-Fructose; D-Galactose; N-Acetyl-D-glucosamine; D-Mannose; Cellobiose; Maltose; Lactose; D-Mannose 6-phosphate; D-Glucosamine; D-Glucosamine 6-phosphate; D-Fructose 1,6-bisphosphate; N-Acetyl-D-glucosamine 6-phosphate; Mannitol; D-Mannitol 1-phosphate; alpha,alpha'-Trehalose 6-phosphate; Nitrogen; D-Sorbitol; alpha,alpha-Trehalose; D-Fructose 1-phosphate; Sorbitol 6-phosphate; D-Galactose 6-phosphate; N-Acetyl-D-galactosamine; Salicin; Sorbose; Chitobiose; Galactitol; D-Glucoside; D-Galactosamine; N-Acetylmuramate; Sorbose 1-phosphate; Maltose 6'-phosphate; 2-Amino-2-deoxy-D-gluconate; 6-Phospho-beta-D-glucosyl-(1,4)-D-glucose; Lactose 6'-phosphate; Arbutin; Arbutin 6-phosphate; Salicin 6-phosphate; Galactitol 1-phosphate; N-Acetyl-D-galactosamine 6-phosphate; D-Galactosamine 6-phosphate; 2-O-(alpha-D-Mannosyl)-D-glycerate; L-Ascorbate 6-phosphate; Fructoselysine; Fructoselysine 6-phosphate; Sucrose 6-phosphate; N-Acetylmuramic acid 6-phosphate; 2-O-(6-Phospho-alpha-mannosyl)-D-glycerate; D-Glucosaminate-6-phosphate; Glucoselysine; Glucoselysine-6-phosphate; N,N'-Diacetylchitobiose 6'-phosphate

## Related pathways
  Fructose and mannose metabolism
